A KEGG organism pathway
Organism: Endosymbiont of Sipalinus gigas (Prokaryotes > Bacteria > other Gammaproteobacteria > Nardonella)
Projected from a reference pathway through KEGG orthologs, so not all of it need apply to this organism.
Only part of this genome's gene assignments is listed here.

[Reactions]
L-Glutamate => L-Glutamyl-tRNA(Glu). tRNA(Glu) + L-Glutamate + ATP <=> L-Glutamyl-tRNA(Glu) + Diphosphate + AMP (R05578, EC 6.1.1.17). Catalysed by glutamyl-tRNA synthetase: gltX (NARSGI1_02220).

The pathway described above: Porphyrin metabolism - Endosymbiont of Sipalinus gigas
KEGG pathway eof00860
Class: Metabolism > Metabolism of cofactors and vitamins
